One subsystem of AGORA 1.03 Streptococcus intermedius JTH08, a genome-scale metabolic model of Streptococcus intermedius JTH08: 65 reactions and 30 genes.

1. deoxycytidine kinase
   ATP + Deoxycytidine ⇌ ADP + dCMP + H+  (cytosol)

2. Cytidylate Kinase (dCMP), EC 2.7.4.13, 2.7.4.14, 2.7.4.25
   ATP + dCMP ⇌ ADP + dCDP  (cytosol)
   Genes: g.27005.CDS.1264

3. adenylate kinase (dCTP)
   AMP + dCTP ⇌ ADP + dCDP  (cytosol)
   Genes: 591365.3.peg.1690

4. Nucleoside-Diphosphate Kinase (ATP:dCDP), EC 2.7.4.6
   ATP + dCDP ⇌ ADP + dCTP  (cytosol)
   Genes: g.27005.CDS.648

5. Adenylate Kinase, EC 2.7.4.3
   AMP + ATP ⇌ 2 ADP  (cytosol)
   Genes: 591365.3.peg.1690

6. Adentylate Kinase (GTP), EC 2.7.4.10, 2.7.4.4
   AMP + GTP ⇌ ADP + GDP  (cytosol)
   Genes: 591365.3.peg.1690

7. Adenylate Cyclase, EC 4.6.1.1
   ATP → 3,5-cyclic AMP(1-) + Diphosphate  (cytosol)
   Genes: g.27005.CDS.1417 or g.27005.CDS.1417

8. ADPribose Diphosphatase, EC 3.6.1.13
   ADPribose + H2O → AMP + 2 H+ + alpha-D-Ribose 5-phosphate  (cytosol)
   Genes: g.27005.CDS.142 or g.27005.CDS.771

9. 3, 5-Bisphosphate Nucleotidase, EC 3.1.3.7, 3.1.3.97
   H2O + adenosine 3,5-bismonophosphate(4-) → AMP + phosphate  (cytosol)
   Genes: unknown gene

10. ATPcytidine 5-Phosphotransferase, EC 2.7.1.213, 2.7.1.48
   ATP + Cytidine → ADP + CMP + H+  (cytosol)
   Genes: g.27005.CDS.1171

11. cytidine kinase (GTP), EC 2.7.1.213, 2.7.1.48
   Cytidine + GTP → CMP + GDP + H+  (cytosol)
   Genes: g.27005.CDS.1171

12. Cytidylate Kinase (CMP), EC 2.7.4.14, 2.7.4.25
   ATP + CMP ⇌ ADP + CDP  (cytosol)
   Genes: g.27005.CDS.1264

13. adenylate kinase (CTP)
   AMP + CTP ⇌ ADP + CDP  (cytosol)
   Genes: 591365.3.peg.1690

14. Nucleoside-Diphosphate Kinase (ATP:CDP), EC 2.7.4.6
   ATP + CDP ⇌ ADP + CTP  (cytosol)
   Genes: g.27005.CDS.648

15. ribonucleoside-triphosphate reductase (CTP), EC 1.17.4.2
   CTP + Reduced thioredoxin → dCTP + H2O + Oxidized thioredoxin  (cytosol)
   Genes: g.27005.CDS.1570

16. Ribonucleoside-Diphosphate Reductase (CDP), EC 1.17.4.1
   CDP + Reduced thioredoxin → dCDP + H2O + Oxidized thioredoxin  (cytosol)
   Genes: g.27005.CDS.1125 and g.27005.CDS.832 and g.27005.CDS.540

17. Deoxyuridine Kinase (ATP:Deoxyuridine), EC 2.7.1.145, 2.7.1.21
   ATP + Deoxyuridine → ADP + dUMP + H+  (cytosol)
   Genes: g.27005.CDS.529

18. Thymidylate Synthase, EC 2.1.1.45
   dUMP + 5,10-Methylenetetrahydrofolate → 7,8-Dihydrofolate + dTMP  (cytosol)
   Genes: g.27005.CDS.905

19. DTMP Kinase, EC 2.7.4.12, 2.7.4.13, 2.7.4.9
   ATP + dTMP → ADP + dTDP  (cytosol)
   Genes: g.27005.CDS.448

20. adenylate kinase (dTTP)
   AMP + dTTP ⇌ ADP + dTDP  (cytosol)
   Genes: 591365.3.peg.1690

21. Nucleoside-Diphosphate Kinase (ATP:dTDP), EC 2.7.4.6
   ATP + dTDP ⇌ ADP + dTTP  (cytosol)
   Genes: g.27005.CDS.648

22. Nucleoside triphosphate pyrophosphorylase (dttp), EC 3.6.1.19, 3.6.1.9
   dTTP + H2O → dTMP + H+ + Diphosphate  (cytosol)

23. ATP:dUMP Phosphotransferase
   ATP + dUMP ⇌ ADP + dUDP  (cytosol)
   Genes: g.27005.CDS.227

24. adenylate kinase (dUTP)
   AMP + dUTP ⇌ ADP + dUDP  (cytosol)
   Genes: 591365.3.peg.1690

25. Nucleoside-Diphosphate Kinase (ATP:dUDP), EC 2.7.4.6
   ATP + dUDP ⇌ ADP + dUTP  (cytosol)
   Genes: g.27005.CDS.648

26. Deoxyuridine Phosphorylase, EC 2.4.2.1, 2.4.2.2, 2.4.2.3
   Deoxyuridine + phosphate ⇌ 2-Deoxy-D-ribose 1-phosphate + uracil  (cytosol)
   Genes: (g.27005.CDS.670 or g.27005.CDS.985) or g.27005.CDS.739

27. Nucleoside-Diphosphate Kinase (ATP:GDP), EC 2.7.4.6
   ATP + GDP ⇌ ADP + GTP  (cytosol)
   Genes: g.27005.CDS.648

28. Nucleoside-Diphosphate Kinase (ATP:UDP), EC 2.7.4.6
   ATP + UDP ⇌ ADP + UTP  (cytosol)
   Genes: 591365.3.peg.807

29. CTP Synthase (NH3), EC 6.3.4.2
   ATP + Ammonium + UTP → ADP + CTP + 2 H+ + phosphate  (cytosol)
   Genes: g.27005.CDS.235 or g.27005.CDS.1738

30. UTPcytidine 5-phosphotransferase
   Cytidine + UTP → CMP + H+ + UDP  (cytosol)
   Genes: g.27005.CDS.1171

31. ribonucleoside-triphosphate reductase (UTP), EC 1.17.4.2
   Reduced thioredoxin + UTP → dUTP + H2O + Oxidized thioredoxin  (cytosol)
   Genes: g.27005.CDS.1570

32. Uridine triphosphate:AMP phosphotransferase
   AMP + UTP ⇌ ADP + UDP  (cytosol)
   Genes: 591365.3.peg.1690

33. 5-Nucleotidase (AMP), EC 3.1.3.5
   AMP + H2O → Adenosine + phosphate  (cytosol)

34. Adenosine Kinase, EC 2.7.1.20, 2.7.1.74
   Adenosine + ATP → ADP + AMP + H+  (cytosol)
   Genes: g.27005.CDS.1714

35. Purine-Nucleoside Phosphorylase (Adenosine), EC 2.4.2.1
   Adenosine + phosphate ⇌ Adenine + alpha-D-Ribose 1-phosphate  (cytosol)
   Genes: g.27005.CDS.985 or g.27005.CDS.670

36. Purine-Nucleoside Phosphorylase (Xanthosine), EC 2.4.2.-, 2.4.2.1
   phosphate + xanthosine ⇌ alpha-D-Ribose 1-phosphate + Xanthine  (cytosol)
   Genes: g.27005.CDS.670 or g.27005.CDS.985

37. Ribonucleoside-Diphosphate Reductase (ADP), EC 1.17.4.1
   ADP + Reduced thioredoxin → dADP + H2O + Oxidized thioredoxin  (cytosol)
   Genes: g.27005.CDS.1125 and g.27005.CDS.540 and g.27005.CDS.832

38. adenylate kinase (dATP)
   AMP + dATP ⇌ ADP + dADP  (cytosol)
   Genes: 591365.3.peg.1690

39. guanylate kinase (GMPdATP), EC 2.7.4.8
   dATP + GMP ⇌ dADP + GDP  (cytosol)
   Genes: g.27005.CDS.227

40. Nucleoside-Diphosphate Kinase (ATP:dADP), EC 2.7.4.6
   ATP + dADP ⇌ ADP + dATP  (cytosol)
   Genes: g.27005.CDS.648

41. ATP:AMP Phosphotransferase Ec:2.7.4.11
   ATP + dAMP(2-) ⇌ ADP + dADP  (cytosol)
   Genes: g.27005.CDS.1565

42. Ribonucleoside-Diphosphate Reductase (GDP), EC 1.17.4.1
   GDP + Reduced thioredoxin → dGDP + H2O + Oxidized thioredoxin  (cytosol)
   Genes: g.27005.CDS.832 and g.27005.CDS.540 and g.27005.CDS.1125

43. adenylate kinase (dGTP)
   AMP + dGTP ⇌ ADP + dGDP  (cytosol)
   Genes: 591365.3.peg.1690

44. Deoxyguanylate Kinase (dGMP:ATP), EC 2.7.4.12, 2.7.4.13, 2.7.4.8
   ATP + dGMP ⇌ ADP + dGDP  (cytosol)
   Genes: g.27005.CDS.227 or g.27005.CDS.227

45. Nucleoside-Diphosphate Kinase (ATP:dGDP), EC 2.7.4.6
   ATP + dGDP ⇌ ADP + dGTP  (cytosol)
   Genes: g.27005.CDS.648

46. Nucleoside triphosphate tripolyhydrolase, EC 3.1.5.1
   dGTP + H2O → Deoxyguanosine + triphosphate(5-)  (cytosol)
   Genes: g.27005.CDS.375

47. ATP:Deoxyguanosine 5-Phosphotransferase
   ATP + Deoxyguanosine → ADP + dGMP + H+  (cytosol)
   Genes: (g.27005.CDS.1229 and g.27005.CDS.1229) or g.27005.CDS.1229

48. 5-Nucleotidase (dGMP), EC 3.1.3.5, 3.1.3.89
   dGMP + H2O → Deoxyguanosine + phosphate  (cytosol)

49. adenylate kinase (Inorganic triphosphate), EC 2.7.4.3
   AMP + triphosphate(5-) ⇌ ADP + Diphosphate  (cytosol)
   Genes: g.27005.CDS.1565

50. Ribonucleoside-Diphosphate Reductase (UDP), EC 1.17.4.1
   Reduced thioredoxin + UDP → dUDP + H2O + Oxidized thioredoxin  (cytosol)
   Genes: g.27005.CDS.1125 and g.27005.CDS.832 and g.27005.CDS.540

51. ribonucleoside-triphosphate reductase (ATP), EC 1.17.4.2
   ATP + Reduced thioredoxin → dATP + H2O + Oxidized thioredoxin  (cytosol)
   Genes: g.27005.CDS.1570

52. ribonucleoside-triphosphate reductase (GTP), EC 1.17.4.2
   GTP + Reduced thioredoxin → dGTP + H2O + Oxidized thioredoxin  (cytosol)
   Genes: g.27005.CDS.1570

53. Thymidine Kinase (ATP:Thymidine), EC 2.7.1.145, 2.7.1.21
   ATP + Thymidine → ADP + dTMP + H+  (cytosol)
   Genes: g.27005.CDS.529

54. UMP Kinase, EC 2.7.4.14, 2.7.4.22, 2.7.4.4
   ATP + UMP ⇌ ADP + UDP  (cytosol)
   Genes: 591365.3.peg.541

55. Adenylosuccinate Synthase, EC 6.3.4.4
   L-aspartate(1-) + GTP + IMP → N6-(1,2-Dicarboxyethyl)-AMP + GDP + 2 H+ + phosphate  (cytosol)
   Genes: 591365.3.peg.131

56. ITPcytidine 5-phosphotransferase
   Cytidine + ITP(3-) → CMP + H+ + IDP(3-)  (cytosol)
   Genes: g.27005.CDS.1264

57. Nucleoside-Diphosphate Kinase (ATP:IDP), EC 2.7.4.6
   ATP + IDP(3-) ⇌ ADP + ITP(3-)  (cytosol)
   Genes: g.27005.CDS.648

58. Deoxyadenosine Kinase, EC 2.7.1.145, 2.7.1.74, 2.7.1.76
   ATP + 2-deoxyadenosine → ADP + dAMP(2-) + H+  (cytosol)
   Genes: g.27005.CDS.1229 and g.27005.CDS.1229

59. 5-Nucleotidase (dAMP), EC 3.1.3.5, 3.1.3.89
   dAMP(2-) + H2O → 2-deoxyadenosine + phosphate  (cytosol)

60. Guanylate Kinase (GMP:ATP), EC 2.7.4.8
   ATP + GMP ⇌ ADP + GDP  (cytosol)
   Genes: g.27005.CDS.227 or g.27005.CDS.227

61. GMP Reductase, EC 1.7.1.7
   GMP + 2 H+ + NADPH → IMP + NADP+ + Ammonium  (cytosol)
   Genes: g.27005.CDS.488

62. IMP Dehydrogenase, EC 1.1.1.205
   H2O + IMP + NAD+ → H+ + NADH + Xanthosine 5-phosphate  (cytosol)
   Genes: 591365.3.peg.1871

63. GMP Synthase, EC 6.3.5.2
   ATP + L-glutamine + H2O + Xanthosine 5-phosphate → AMP + L-glutamate(1-) + GMP + 2 H+ + Diphosphate  (cytosol)
   Genes: 591365.3.peg.959

64. 5-Nucleotidase (GMP), EC 3.1.3.5
   GMP + H2O → Guanosine + phosphate  (cytosol)

65. 5-Nucleotidase (XMP), EC 3.1.3.5
   H2O + Xanthosine 5-phosphate → phosphate + xanthosine  (cytosol)

Genes: 591365.3.peg.1690, g.27005.CDS.1565, g.27005.CDS.1417, g.27005.CDS.1714, g.27005.CDS.142, g.27005.CDS.771, 591365.3.peg.131, g.27005.CDS.235, g.27005.CDS.1738, g.27005.CDS.1171, g.27005.CDS.1264, g.27005.CDS.1229, g.27005.CDS.227, g.27005.CDS.448, g.27005.CDS.529, g.27005.CDS.670, g.27005.CDS.985, g.27005.CDS.739, g.27005.CDS.488, 591365.3.peg.959, 591365.3.peg.1871, g.27005.CDS.648, 591365.3.peg.807, g.27005.CDS.375, g.27005.CDS.1125, g.27005.CDS.540, g.27005.CDS.832, g.27005.CDS.1570, g.27005.CDS.905, 591365.3.peg.541

Subsystem: Nucleotide interconversion